1236608.7 (emmamglass/Bacterial_Pathogens_GENRE_Database): Fatty acid elongation
Organism: Moraxella catarrhalis BBH18
18 reactions and 5 genes.
The model file names no subsystems; reactions are grouped by the subsystem or pathway that their identifiers have in BiGG, VMH, KEGG or MetaCyc, so a group may be only a fragment of its pathway.
Identifiers like mct:MCR_0091 are KEGG genes, often of other species, which seem to stand in for this genome's matching genes.

reaction | equation | compartment | EC | gene rule | PMID
rxn34730_c: Enoyl-Coa Hydratase (C10:0) | (S)-Hydroxydecanoyl-CoA <=> (2E)-Decenoyl-CoA + H2O | cytosol | 4.2.1.17, 4.2.1.74 | mct:MCR_0091 or dex:HWD60_13890 or anx:ACH33_09500 | -
rxn34737_c: 3-Hydroxyacyl-Coa Dehydrogenase (C12:0) | 3-Oxododecanoyl-CoA + NADH + H+ <=> (S)-3-Hydroxydodecanoyl-CoA + NAD | cytosol | 1.1.1.211, 1.1.1.35 | mct:MCR_0091 | -
rxn34731_c: Enoyl-Coa Hydratase (C12:0) | (S)-3-Hydroxydodecanoyl-CoA <=> (2E)-Dodecenoyl-CoA + H2O | cytosol | 4.2.1.17, 4.2.1.74 | mct:MCR_0091 or dex:HWD60_13890 or anx:ACH33_09500 | -
rxn34738_c: 3-Hydroxyacyl-Coa Dehydrogenase (C14:0) | 3-Oxotetradecanoyl-CoA + NADH + H+ <=> (S)-3-Hydroxytetradecanoyl-CoA + NAD | cytosol | 1.1.1.211, 1.1.1.35 | mct:MCR_0091 | -
rxn34732_c: Enoyl-Coa Hydratase (C14:0) | (S)-3-Hydroxytetradecanoyl-CoA <=> (2E)-Tetradecenoyl-CoA + H2O | cytosol | 4.2.1.17, 4.2.1.74 | mct:MCR_0091 or dex:HWD60_13890 or anx:ACH33_09500 | -
rxn34739_c: 3-Hydroxyacyl-Coa Dehydrogenase (C16:0) | 3-Oxopalmitoyl-CoA + NADH + H+ <=> (S)-3-Hydroxyhexadecanoyl-CoA + NAD | cytosol | 1.1.1.211, 1.1.1.35 | mct:MCR_0091 | -
rxn34733_c: Enoyl-Coa Hydratase (C16:0) | (S)-3-Hydroxyhexadecanoyl-CoA <=> (2E)-Hexadecenoyl-CoA + H2O | cytosol | 4.2.1.17, 4.2.1.74 | mct:MCR_0091 or dex:HWD60_13890 or anx:ACH33_09500 | -
rxn19982_c: 3-ketoacyl-CoA thiolase | CoA + 3-Oxododecanoyl-CoA <=> Acetyl-CoA + Decanoyl-CoA | cytosol | 2.3.1.16 | mct:MCR_0092 | -
rxn19980_c: Acetyl-Coa C-Acyltransferase, Putative / 3-Ketoacyl-Coa Thiolase, Putative | Acetyl-CoA + Butyryl-CoA <=> CoA + 3-Oxohexanoyl-CoA | cytosol | 2.3.1.16, 2.3.1.9 | mct:MCR_0092 or mct:MCR_0459 | -
rxn34734_c: 3-Hydroxyacyl-Coa Dehydrogenase (C6:0) | 3-Oxohexanoyl-CoA + NADH + H+ <=> NAD + (S)-Hydroxyhexanoyl-CoA | cytosol | 1.1.1.211, 1.1.1.35 | mct:MCR_0091 | -
rxn34728_c: Enoyl-Coa Hydratase (C6:0) | (S)-Hydroxyhexanoyl-CoA <=> (2E)-Hexenoyl-CoA + H2O | cytosol | 4.2.1.-, 4.2.1.17, 4.2.1.74 | mct:MCR_0091 or dex:HWD60_13890 or anx:ACH33_09500 | -
rxn19979_c: 3-ketoacyl-CoA thiolase | CoA + 3-Oxopalmitoyl-CoA <=> Acetyl-CoA + Myristoyl-CoA | cytosol | 2.3.1.155, 2.3.1.16 | mct:MCR_0092 | -
rxn19989_c: Acetyl-Coa C-Acyltransferase, Putative / 3-Ketoacyl-Coa Thiolase, Putative | Acetyl-CoA + Hexanoyl-CoA <=> CoA + 3-Oxooctanoyl-CoA | cytosol | 2.3.1.16 | mct:MCR_0092 | -
rxn34735_c: 3-Hydroxyacyl-Coa Dehydrogenase (C8:0) | 3-Oxooctanoyl-CoA + NADH + H+ <=> (S)-Hydroxyoctanoyl-CoA + NAD | cytosol | 1.1.1.211, 1.1.1.35 | mct:MCR_0091 | -
rxn34729_c: Enoyl-Coa Hydratase (C8:0) | (S)-Hydroxyoctanoyl-CoA <=> (2E)-Octenoyl-CoA + H2O | cytosol | 4.2.1.17, 4.2.1.74 | mct:MCR_0091 or dex:HWD60_13890 or anx:ACH33_09500 | -
rxn19986_c: 3-ketoacyl-CoA thiolase | CoA + 3-Oxotetradecanoyl-CoA <=> Acetyl-CoA + Lauroyl-CoA | cytosol | 2.3.1.16 | mct:MCR_0092 | -
rxn19988_c: 3-ketoacyl-CoA thiolase | 3-Oxodecanoyl-CoA + CoA <=> Acetyl-CoA + Octanoyl-CoA | cytosol | 2.3.1.16 | mct:MCR_0092 | -
rxn06216_c: (3S)-3-Hydroxyacyl-CoA hydro-lyase | (S)-3-Hydroxyacyl-CoA <=> trans-2-Enoyl-CoA + H2O | cytosol | 4.2.1.-, 4.2.1.134, 4.2.1.17 | dex:HWD60_13890 | -